One subsystem of Automatically generated from KEGG database (SysBioChalmers/RAVEN), a genome-scale metabolic model of an organism or community that the file does not name: 60 reactions.

reaction | equation | compartment | EC | gene rule | PMID
R05971 | LacCer + UDP-N-acetylglucosamine <-> Lc3Cer + UDP | several | 2.4.1.206 | - | -
R05977 | Lc3Cer + UDP-galactose <-> Lc4Cer + UDP | several | 2.4.1.275, 2.4.1.- | - | -
R05975 | Lc4Cer + UDP-N-acetylglucosamine <-> nLc5Cer + UDP | several | 2.4.1.149 | - | -
R06033 | nLc5Cer + UDP-galactose <-> i-antigen + UDP | several | 2.4.1.- | - | -
R05974 | i-antigen + UDP-N-acetylglucosamine -> nLc7Cer + UDP | several | 2.4.1.149 | - | -
R06097 | nLc7Cer + UDP-galactose -> nLc8Cer + UDP | several | 2.4.1.- | - | -
R06039 | nLc8Cer + GDP-L-fucose -> (Gal)4(Glc)1(GlcNAc)3(LFuc)1(Cer)1 + GDP | several | 2.4.1.65, 2.4.1.152, 2.4.1.- | - | -
R06222 | (Gal)4(Glc)1(GlcNAc)3(LFuc)1(Cer)1 + GDP-L-fucose -> (Gal)4(Glc)1(GlcNAc)3(LFuc)2(Cer)1 + GDP | several | 2.4.1.65, 2.4.1.152, 2.4.1.- | - | -
R06224 | (Gal)4(Glc)1(GlcNAc)3(LFuc)2(Cer)1 + GDP-L-fucose -> (Gal)4(Glc)1(GlcNAc)3(LFuc)3(Cer)1 + GDP | several | 2.4.1.65, 2.4.1.152, 2.4.1.- | - | -
galactoside 2-alpha-L-fucosyltransferase / xyloglucan alpha-(1,2)-fucosyltransferase (FUT1) (FT1) | i-antigen + GDP-L-fucose -> VI2Fuc-nLc6 + GDP | several | 2.4.1.69 | - | -
R06076 | VI2Fuc-nLc6 + GDP-L-fucose -> (Gal)3(Glc)1(GlcNAc)2(LFuc)2(Cer)1 + GDP | several | 2.4.1.65, 2.4.1.152, 2.4.1.- | - | -
R06227 | (Gal)3(Glc)1(GlcNAc)2(LFuc)2(Cer)1 + GDP-L-fucose -> (Gal)3(Glc)1(GlcNAc)2(LFuc)3(Cer)1 + GDP | several | 2.4.1.65, 2.4.1.152, 2.4.1.- | - | -
R06190 | VI2Fuc-nLc6 + UDP-galactose -> (Gal)4(Glc)1(GlcNAc)2(LFuc)1(Cer)1 + UDP | several | 2.4.1.37 | - | -
R06193 | VI2Fuc-nLc6 + UDP-N-acetyl-D-galactosamine -> (Gal)3(GalNAc)1(Glc)1(GlcNAc)2(LFuc)1(Cer)1 + UDP | several | 2.4.1.40 | - | -
R06192 | (Gal)3(GalNAc)1(Glc)1(GlcNAc)2(LFuc)1(Cer)1 + UDP-galactose -> (Gal)4(GalNAc)1(Glc)1(GlcNAc)2(LFuc)1(Cer)1 + UDP | several | 2.4.1.- | - | -
R06041_c | (Gal)4(GalNAc)1(Glc)1(GlcNAc)2(LFuc)1(Cer)1 + GDP-L-fucose -> (Gal)4(GalNAc)1(Glc)1(GlcNAc)2(LFuc)2(Cer)1 + GDP | several | 2.4.1.69 | - | -
R06191 | (Gal)4(GalNAc)1(Glc)1(GlcNAc)2(LFuc)2(Cer)1 + UDP-N-acetyl-D-galactosamine -> Type IIIAb + UDP | several | 2.4.1.40 | - | -
R06037 | i-antigen + CMP-N-acetylneuraminate -> VI3NeuAc-nLc6Cer + CMP | several | 2.4.3.6 | - | -
R06038 | i-antigen + GDP-L-fucose -> V3Fuc-nLc6Cer + GDP | several | 2.4.1.65, 2.4.1.152, 2.4.1.- | - | -
R06221 | V3Fuc-nLc6Cer + GDP-L-fucose -> V3Fuc,III3Fuc-nLc6Cer + GDP | several | 2.4.1.65, 2.4.1.152, 2.4.1.- | - | -
R06232 | V3Fuc-nLc6Cer + CMP-N-acetylneuraminate -> (Gal)3(Glc)1(GlcNAc)2(LFuc)1(Neu5Ac)1(Cer)1 + CMP | several | 2.4.3.- | - | -
R06189 | i-antigen + UDP-N-acetylglucosamine <-> (Gal)3(Glc)1(GlcNAc)3(Cer)1 + UDP | several | 2.4.1.150 | - | -
R06021 | (Gal)3(Glc)1(GlcNAc)3(Cer)1 + UDP-galactose <-> I-antigen + UDP | several | 2.4.1.- | - | -
galactoside 2-alpha-L-fucosyltransferase / xyloglucan alpha-(1,2)-fucosyltransferase (FUT1) (FT1) | I-antigen + GDP-L-fucose -> Monofucosyllactoisooctaosylceramide + GDP | several | 2.4.1.69 | - | -
R06086_c | Monofucosyllactoisooctaosylceramide + GDP-L-fucose -> (Gal)4(Glc)1(GlcNAc)3(LFuc)2(Cer)1 + GDP | several | 2.4.1.69 | - | -
R06089 | I-antigen + GDP-L-fucose -> Monofucosyllactoisooctaosylceramide + GDP | several | 2.4.1.69 | - | -
R06090 | Monofucosyllactoisooctaosylceramide + GDP-L-fucose -> (Gal)4(Glc)1(GlcNAc)3(LFuc)2(Cer)1 + GDP | several | 2.4.1.69 | - | -
R06216 | i-antigen + CMP-N-acetylneuraminate -> VI6NeuAc-nLc6Cer + CMP | several | 2.4.3.- | - | -
R06230 | i-antigen + GDP-L-fucose -> III3Fuc-nLc6Cer + GDP | several | 2.4.1.65, 2.4.1.152, 2.4.1.- | - | -
R05978 | Lc4Cer + UDP-galactose <-> nLc5Cer + UDP | several | 2.4.1.87 | - | -
galactoside 2-alpha-L-fucosyltransferase / xyloglucan alpha-(1,2)-fucosyltransferase (FUT1) (FT1) | nLc5Cer + GDP-L-fucose <-> Type II B antigen + GDP | several | 2.4.1.- | - | -
R06029 | (Gal)2 (Glc)1 (GlcNAc)1 (LFuc)1 (Cer)1 + UDP-galactose <-> Type II B antigen + UDP | several | 2.4.1.37 | - | -
alpha-(1->3)-L-fucosyltransferase | Type II B antigen + GDP-L-fucose <-> G01439 + GDP | several | 2.4.1.65 | - | -
galactoside 2-alpha-L-fucosyltransferase / xyloglucan alpha-(1,2)-fucosyltransferase (FUT1) (FT1) | Lc4Cer + GDP-L-fucose <-> (Gal)2 (Glc)1 (GlcNAc)1 (LFuc)1 (Cer)1 + GDP | several | 2.4.1.69 | - | -
R06095 | (Gal)2 (Glc)1 (GlcNAc)1 (LFuc)1 (Cer)1 + GDP-L-fucose <-> III3,IV2Fuc-nLc4Cer + GDP | several | 2.4.1.65, 2.4.1.152, 2.4.1.- | - | -
R06187 | (Gal)2 (Glc)1 (GlcNAc)1 (LFuc)1 (Cer)1 + UDP-N-acetyl-D-galactosamine <-> (Gal)2 (GalNAc)1 (Glc)1 (GlcNAc)1 (LFuc)1 (Cer)1 + UDP | several | 2.4.1.40 | - | -
R06198 | (Gal)2 (GalNAc)1 (Glc)1 (GlcNAc)1 (LFuc)1 (Cer)1 + UDP-galactose <-> (Gal)3(GalNAc)1(Glc)1(GlcNAc)1(LFuc)1(Cer)1 + UDP | several | 2.4.1.- | - | -
R06031_c | (Gal)3(GalNAc)1(Glc)1(GlcNAc)1(LFuc)1(Cer)1 + GDP-L-fucose <-> Type IIIH glycolipid + GDP | several | 2.4.1.69 | - | -
R06197 | Type IIIH glycolipid + UDP-N-acetyl-D-galactosamine <-> Type IIIA glycolipid + UDP | several | 2.4.1.40 | - | -
alpha-(1->3)-L-fucosyltransferase | (Gal)2 (GalNAc)1 (Glc)1 (GlcNAc)1 (LFuc)1 (Cer)1 + GDP-L-fucose <-> G00734 + GDP | several | 2.4.1.65 | - | -
R06025 | Lc4Cer + GDP-L-fucose <-> III3-a-Fuc-nLc4Cer + GDP | several | 2.4.1.65, 2.4.1.152, 2.4.1.- | - | -
R06026 | Lc4Cer + CMP-N-acetylneuraminate <-> 3'-LM1 + CMP | several | 2.4.3.6 | - | -
R06032 | 3'-LM1 + CMP-N-acetylneuraminate -> 3',8'-LD1 + CMP | several | 2.4.3.8 | - | -
R06075 | 3'-LM1 + GDP-L-fucose <-> IV3-a-NeuAc,III3-a-Fuc-nLc4Cer + GDP | several | 2.4.1.65, 2.4.1.- | - | -
R13169 | 3'-LM1 + UDP-N-acetyl-D-galactosamine <-> G00883 + UDP | several | 2.4.1.165 | - | -
R06215 | Lc4Cer + CMP-N-acetylneuraminate -> 6'-LM1 + CMP | several | 2.4.3.- | - | -
R11375 | Lc4Cer + UDP-galactose <-> G00428 + UDP | several | 2.4.1.228 | - | -
R11378 | Lc4Cer + UDP-N-acetyl-D-galactosamine <-> G00889 + UDP | several | 2.4.1.79 | - | -
R06006 | Lc3Cer + UDP-galactose <-> Lc4Cer + UDP | several | 2.4.1.86 | - | -
R06153 | Lc4Cer + CMP-N-acetylneuraminate <-> 3'-isoLM1 + CMP | several | 2.4.3.6 | - | -
R06165 | 3'-isoLM1 + GDP-L-fucose <-> Fuc-3'-isoLM1 + GDP | several | 2.4.1.65 | - | -
R06155 | Lc4Cer + GDP-L-fucose <-> Fuc-Lc4Cer + GDP | several | 2.4.1.65 | - | -
galactoside 2-alpha-L-fucosyltransferase / xyloglucan alpha-(1,2)-fucosyltransferase (FUT1) (FT1) | Lc4Cer + GDP-L-fucose <-> IV2-a-Fuc-Lc4Cer + GDP | several | 2.4.1.69 | - | -
R06163 | IV2-a-Fuc-Lc4Cer + GDP-L-fucose <-> IV2-a-Fuc,III4-a-Fuc-Lc4Cer + GDP | several | 2.4.1.65 | - | -
R06167 | IV2-a-Fuc-Lc4Cer + UDP-N-acetyl-D-galactosamine <-> Type IA glycolipid + UDP | several | 2.4.1.40 | - | -
R06162 | Type IA glycolipid + GDP-L-fucose <-> (Gal)2(GalNAc)1(Glc)1(GlcNAc)1(LFuc)2(Cer)1 + GDP | several | 2.4.1.65 | - | -
R06168 | IV2-a-Fuc-Lc4Cer + UDP-galactose <-> Type IB glycolipid + UDP | several | 2.4.1.37 | - | -
R06164 | Type IB glycolipid + GDP-L-fucose <-> (Gal)3(Glc)1(GlcNAc)1(LFuc)2(Cer)1 + GDP | several | 2.4.1.65 | - | -
galactoside alpha-1,2-L-fucosyltransferase | (Gal)3(Glc)1(GlcNAc)1(Cer)1 + GDP-L-fucose <-> Type IB glycolipid + GDP | several | 2.4.1.69 | - | -
R06169 | Lc4Cer + UDP-galactose <-> (Gal)3(Glc)1(GlcNAc)1(Cer)1 + UDP | several | 2.4.1.87 | - | -

Subsystem: Glycosphingolipid biosynthesis - lacto and neolacto series